One subsystem of Gut microbiome atlas model msp_0151, a genome-scale metabolic model of Butyricimonas synergistica 2 (metagenomic species pangenome msp_0151): 10 reactions.
The model file names no subsystems; reactions are grouped by the subsystem or pathway that their identifiers have in BiGG, VMH, KEGG or MetaCyc, so a group may be only a fragment of its pathway.

- 3 H2O + GTP => PPi + Formate + H+ + 2,5-Diamino-6-(5'-phosphoribosylamino)-4-pyrimidineone in the cytosol. GTP 7,8-8,9-dihydrolase (pyrophosphate-forming) (EC 3.5.4.25), no gene assigned.
- H2O + H+ + 2,5-Diamino-6-(5'-phosphoribosylamino)-4-pyrimidineone => NH3 + 5-Amino-6--5-phosphoribosylaminouracil in the cytosol. 2,5-Diamino-6-hydroxy-4-(5-phosphoribosylamino)-pyrimidine (EC 3.5.4.26), no gene assigned.
- NADPH + H+ + 5-Amino-6--5-phosphoribosylaminouracil => NADP + 5-Amino-6--5-phosphoribitylaminouracil in the cytosol. 5-amino-6-(5-phosphoribitylamino)uracil:NADP+ 1'-oxidoreductase (EC 1.1.1.193), no gene assigned.
- H2O + 5-Amino-6--5-phosphoribitylaminouracil => Phosphate + H+ + 4--1-D-Ribitylamino-5-aminouracil in the cytosol. pyrimidine phosphatase (EC 3.1.3.-), no gene assigned.
- 4--1-D-Ribitylamino-5-aminouracil + 3-4-dihydroxy-2-butanone4-phosphate <=> 2 H2O + Phosphate + H+ + 6-7-Dimethyl-8--1-D-ribityllumazine in the cytosol. 6,7-Dimethyl-8-(1-D-ribityl)lumazine:6,7-dimethyl-8-(1-D-ribityl) (EC 2.5.1.9), no gene assigned.
- 2 6-7-Dimethyl-8--1-D-ribityllumazine => Riboflavin + 4--1-D-Ribitylamino-5-aminouracil in the cytosol. 6,7-Dimethyl-8-(1-D-ribityl)lumazine:6,7-dimethyl-8-(1-D-ribityl) (EC 2.5.1.9), no gene assigned.
- ATP + Riboflavin => ADP + FMN in the cytosol. ATP:riboflavin 5'-phosphotransferase (EC 2.7.1.26), no gene assigned.
- AMP + FMN => H2O + FAD in the cytosol. FAD nucleotidohydrolase (EC 3.6.1.9, 3.6.1.18), no gene assigned.
- ATP + FMN => PPi + FAD in the cytosol. ATP:FMN adenylyltransferase (EC 2.7.7.2), no gene assigned.
- D-Ribulose5-phosphate => Formate + H+ + 3-4-dihydroxy-2-butanone4-phosphate in the cytosol. 3,4-Dihydroxy-2-butanone 4-phosphate synthase (EC 4.1.99.12), no gene assigned.

Subsystem: Riboflavin metabolism